A KEGG organism pathway
Organism: Haloquadratum walsbyi DSM 16790 (Prokaryotes > Archaea > Methanobacteriota > Haloquadratum)
Genes are placed on KEGG's reference pathway by orthology. The organism may not use every step.

Reactions:
- cis-4-Hydroxy-D-proline => 1-Pyrroline-4-hydroxy-2-carboxylate. cis-4-Hydroxy-D-proline + Oxygen <=> 1-Pyrroline-4-hydroxy-2-carboxylate + Hydrogen peroxide (R04221, EC 1.4.3.3). Catalysed by D-amino-acid oxidase: dadA (HQ_2493A).
- D-Ornithine => 5-Amino-2-oxopentanoic acid. D-Ornithine + H2O + Oxygen <=> 5-Amino-2-oxopentanoic acid + Ammonia + Hydrogen peroxide (R02457, EC 1.4.3.3). Catalysed by D-amino-acid oxidase: dadA.
- D-Arginine => 5-Guanidino-2-oxopentanoate. D-Arginine + H2O + Oxygen <=> 5-Guanidino-2-oxopentanoate + Ammonia + Hydrogen peroxide (R02923, EC 1.4.3.3). Catalysed by D-amino-acid oxidase: dadA.
- D-Glutamine => D-Glutamate. D-Glutamine + H2O <=> D-Glutamate + Ammonia (R01579, EC 3.5.1.2). Catalysed by phosphoribosylformylglycinamidine synthase subunit PurQ / glutaminase: purQ (HQ_3131A).
- D-Glutamate => N-Acetyl-D-glutamate. D-Glutamate + Acetyl-CoA <=> N-Acetyl-D-glutamate + CoA (R13096, EC 2.3.1.-). Catalysed by D-glutamate N-acetyltransferase: HQ_2034A.
- N-Acetyl-D-glutamate <=> N-Acetyl-L-glutamate (R13097, EC 5.1.1.25). Catalysed by L-Ala-D/L-Glu epimerase / N-acetyl-D-glutamate racemase: HQ_2035A.
- D-Proline => 1-Pyrroline-2-carboxylate. D-Proline + Oxygen <=> 1-Pyrroline-2-carboxylate + Hydrogen peroxide (R02894, EC 1.4.3.3). Catalysed by D-amino-acid oxidase: dadA.
- LL-2,6-Diaminoheptanedioate <=> meso-2,6-Diaminoheptanedioate (R02735, EC 5.1.1.7). Catalysed by diaminopimelate epimerase: dapF (HQ_1511A).
- meso-2,6-Diaminoheptanedioate => L-Lysine. meso-2,6-Diaminoheptanedioate <=> L-Lysine + CO2 (R00451, EC 4.1.1.20). Catalysed by diaminopimelate decarboxylase: lysA (HQ_1510A).

Name of this pathway: D-Amino acid metabolism - Haloquadratum walsbyi DSM 16790
KEGG pathway hwa00470
Class: Metabolism > Metabolism of other amino acids
